iSyp821 (desmondlun/MOST): Nucleotide Metabolism
Organism: an organism or community that the file does not name
19 reactions and 12 genes.

1. adenosine kinase, EC 2.7.1.20, 2.7.1.74
   Adenosine + ATP → ADP + AMP + H+  (cytosol)

2. Carbon-dioxide:L-glutamine amido-ligase (ADP-forming,, EC 6.3.5.5
   H2O + 2 ATP + L-Glutamine + Bicarbonate → 2 ADP + Phosphate + L-Glutamate + 2 H+ + Carbamoyl phosphate  (cytosol)
   Genes: A2488 and A2505

3. Carbamoyl-phosphate:L-aspartate carbamoyltransferase, EC 2.1.3.2
   L-Aspartate + Carbamoyl phosphate → Phosphate + H+ + N-Carbamoyl-L-aspartate  (cytosol)
   Genes: A0884

4. dUTP diphosphatase, EC 3.6.1.-, 3.6.1.23, 3.6.1.9
   dUTP + H2O → dUMP + H+ + Diphosphate  (cytosol)
   Genes: A0155

5. 5-Phosphoribosylamine:pyrophosphate phosphoribosyltransferase, EC 2.4.2.14
   H2O + L-Glutamine + 5-Phospho-alpha-D-ribose 1-diphosphate → Diphosphate + L-Glutamate + 5-Phospho-beta-D-ribosylamine  (cytosol)
   Genes: A0550

6. 5-Phospho-D-ribosylamine:glycine ligase (ADP-forming)
   ATP + Glycine + 5-Phospho-beta-D-ribosylamine → ADP + Phosphate + H+ + N1-(5-Phospho-D-ribosyl)glycinamide  (cytosol)
   Genes: A1406

7. 10-Formyltetrahydrofolate:5'-phosphoribosylglycinamide, EC 2.1.2.2
   10-Formyltetrahydrofolate + N1-(5-Phospho-D-ribosyl)glycinamide → H+ + 5,6,7,8-Tetrahydrofolate + N2-Formyl-N1-(5-phospho-D-ribosyl)glycinamide  (cytosol)
   Genes: A0007

8. Ribonucleotide reductase: ADP, EC 1.17.4.1
   ADP + Reduced thioredoxin → H2O + dADP + Oxidized thioredoxin  (cytosol)
   Genes: (A0382 and A1350) or A0381

9. Ribonucleotide reductase: GDP, EC 1.17.4.1
   GDP + Reduced thioredoxin → H2O + dGDP + Oxidized thioredoxin  (cytosol)
   Genes: (A0382 and A1350) or A0381

10. 2'-Deoxycytidine diphosphate:oxidized-thioredoxin 2'-oxidoreductase, EC 1.17.4.1
   CDP + Reduced thioredoxin → H2O + dCDP + Oxidized thioredoxin  (cytosol)
   Genes: (A0382 and A1350) or A0382

11. 2'-Deoxyuridine 5'-diphosphate:oxidized-thioredoxin, EC 1.17.4.1
   UDP + Reduced thioredoxin → H2O + dUDP + Oxidized thioredoxin  (cytosol)
   Genes: (A0382 and A1350) or A0381

12. Uridine triphosphate pyrophosphohydrolase
   H2O + UTP → Diphosphate + H+ + UMP  (cytosol)
   Genes: A0601

13. Inosine 5'-triphosphate pyrophosphohydrolase
   H2O + ITP → Diphosphate + H+ + IMP  (cytosol)
   Genes: A0601

14. IMP:L-aspartate ligase (GDP-forming), EC 6.3.4.4
   GTP + L-Aspartate + IMP → Phosphate + GDP + 2 H+ + N6-(1,2-Dicarboxyethyl)-AMP  (cytosol)
   Genes: A0882

15. 2'-Deoxyguanosine 5'-triphosphate pyrophosphohydrolase
   H2O + dGTP → H+ + Diphosphate + dGMP  (cytosol)
   Genes: A0601

16. dUTP nucleotidohydrolase
   H2O + dUTP → H+ + Diphosphate + dUMP  (cytosol)
   Genes: A0601

17. XTP pyrophosphohydrolase
   H2O + XTP → H+ + Diphosphate + Xanthosine 5'-phosphate  (cytosol)
   Genes: A0601

18. 2'-Deoxyinosine-5'-triphosphate pyrophosphohydrolase
   H2O + dITP → H+ + Diphosphate + dIMP  (cytosol)
   Genes: A0601

19. Guanosine 5'-triphosphate pyrophosphohydrolase
   H2O + GTP → H+ + Diphosphate + GMP  (cytosol)
   Genes: A0601